One subsystem of MEint3864 (celawson87/reverseEcology), a genome-scale metabolic model of an organism or community that the file does not name: 4 reactions and 5 genes.
The model file names no subsystems; reactions are grouped by the subsystem or pathway that their identifiers have in BiGG, VMH, KEGG or MetaCyc, so a group may be only a fragment of its pathway.

1. LL-2,6-Diaminoheptanedioate 2-epimerase, EC 5.1.1.7
   LL-2,6-Diaminopimelate <-> meso-2,6-Diaminopimelate  (cytosol)
   Genes: MEint3864_CDS_1210 or MEint3864_CDS_1105

2. UDP-N-acetylmuramoyl-L-alanyl-D-glutamate:meso-2,6-, EC 6.3.2.13
   ATP + meso-2,6-Diaminopimelate + UDP-N-acetylmuramoyl-L-alanyl-D-glutamate -> ADP + UDP-N-acetylmuramoyl-L-alanyl-D-gamma-glutamyl-meso-2-6-diaminopimelate  (cytosol)
   Genes: MEint3864_CDS_378

3. meso-2,6-Diaminoheptanedioate carboxy-lyase, EC 4.1.1.20
   meso-2,6-Diaminopimelate -> L-Lysine  (cytosol)
   Genes: MEint3864_CDS_1280

4. Succinyl-CoA:2,3,4,5-tetrahydropyridine-2,6-dicarboxylate, EC 2.3.1.117
   CoA + N-Succinyl-L-2-amino-6-oxopimelate -> Succinyl-CoA + tetrahydrodipicolinate  (cytosol)
   Genes: MEint3864_CDS_1430

Genes: MEint3864_CDS_1210, MEint3864_CDS_1105, MEint3864_CDS_378, MEint3864_CDS_1280, MEint3864_CDS_1430

Subsystem: Lysine biosynthesis